The Consensus Genome-Scale Metabolic Model of Yeast (SchubertP/DeleteriousGenes): SLIME reaction (part 2 of 2)
Organism: Saccharomyces cerevisiae S288C
199 reactions.

reaction | equation | compartment | EC | gene rule | PMID
SLIME_mipc_C24_g: mannosylinositol phosphorylceramide C (C24) [Golgi] SLIME rxn | mannosylinositol phosphorylceramide C (C24) [Golgi] -> 1.08841 mannosylinositol phosphorylceramide backbone [Golgi] + 0.284483 C18:0 chain [cytoplasm] + 0.368644 C24:0 chain [cytoplasm] | several | - | - | -
SLIME_mipc_C26_g: mannosylinositol phosphorylceramide C (C26) [Golgi] SLIME rxn | mannosylinositol phosphorylceramide C (C26) [Golgi] -> 1.11646 mannosylinositol phosphorylceramide backbone [Golgi] + 0.284483 C18:0 chain [cytoplasm] + 0.396698 C26:0 chain [cytoplasm] | several | - | - | -
SLIME_mipc_D24_g: mannosylinositol phosphorylceramide D (C24) [Golgi] SLIME rxn | mannosylinositol phosphorylceramide D (C24) [Golgi] -> 1.1044 mannosylinositol phosphorylceramide backbone [Golgi] + 0.284483 C18:0 chain [cytoplasm] + 0.368644 C24:0 chain [cytoplasm] | several | - | - | -
SLIME_mipc_D26_g: mannosylinositol phosphorylceramide D (C26) [Golgi] SLIME rxn | mannosylinositol phosphorylceramide D (C26) [Golgi] -> 1.13246 mannosylinositol phosphorylceramide backbone [Golgi] + 0.284483 C18:0 chain [cytoplasm] + 0.396698 C26:0 chain [cytoplasm] | several | - | - | -
SLIME_mipc_b24_g: mannosylinositol phosphorylceramide B' (C24) [Golgi] SLIME rxn | mannosylinositol phosphorylceramide B' (C24) [Golgi] -> 1.07241 mannosylinositol phosphorylceramide backbone [Golgi] + 0.284483 C18:0 chain [cytoplasm] + 0.368644 C24:0 chain [cytoplasm] | several | - | - | -
SLIME_mipc_b26_g: mannosylinositol phosphorylceramide B' (C26) [Golgi] SLIME rxn | mannosylinositol phosphorylceramide B' (C26) [Golgi] -> 1.10046 mannosylinositol phosphorylceramide backbone [Golgi] + 0.284483 C18:0 chain [cytoplasm] + 0.396698 C26:0 chain [cytoplasm] | several | - | - | -
SLIME_ocdca_c: stearate [cytoplasm] SLIME rxn | H+ + stearate -> 0.283475 fatty acid backbone + 0.284483 C18:0 chain | cytoplasm | - | - | -
SLIME_ocdcea_c: oleate [cytoplasm] SLIME rxn | H+ + oleate -> 0.281459 fatty acid backbone + 0.282467 C18:1 chain | cytoplasm | - | - | -
SLIME_pa160161_erm: phosphatidate (1-16:0, 2-16:1) [endoplasmic reticulum membrane] SLIME rxn | phosphatidate (1-16:0, 2-16:1) [endoplasmic reticulum membrane] -> 0.64487 phosphatidate backbone [endoplasmic reticulum membrane] + 0.256429 C16:0 chain [cytoplasm] + 0.254413 C16:1 chain [cytoplasm] | several | - | - | -
SLIME_pa160181_erm: phosphatidate (1-16:0, 2-18:1) [endoplasmic reticulum membrane] SLIME rxn | phosphatidate (1-16:0, 2-18:1) [endoplasmic reticulum membrane] -> 0.67494 phosphatidate backbone [endoplasmic reticulum membrane] + 0.256429 C16:0 chain [cytoplasm] + 0.282467 C18:1 chain [cytoplasm] | several | - | - | -
SLIME_pa161161_erm: phosphatidate (1-16:1, 2-16:1) [endoplasmic reticulum membrane] SLIME rxn | phosphatidate (1-16:1, 2-16:1) [endoplasmic reticulum membrane] -> 0.64487 phosphatidate backbone [endoplasmic reticulum membrane] + 0.508826 C16:1 chain [cytoplasm] | several | - | - | -
SLIME_pa161181_erm: phosphatidate (1-16:1, 2-18:1) [endoplasmic reticulum membrane] SLIME rxn | phosphatidate (1-16:1, 2-18:1) [endoplasmic reticulum membrane] -> 0.672924 phosphatidate backbone [endoplasmic reticulum membrane] + 0.254413 C16:1 chain [cytoplasm] + 0.282467 C18:1 chain [cytoplasm] | several | - | - | -
SLIME_pa180161_erm: phosphatidate (1-18:0, 2-16:1) [endoplasmic reticulum membrane] SLIME rxn | phosphatidate (1-18:0, 2-16:1) [endoplasmic reticulum membrane] -> 0.67494 phosphatidate backbone [endoplasmic reticulum membrane] + 0.254413 C16:1 chain [cytoplasm] + 0.284483 C18:0 chain [cytoplasm] | several | - | - | -
SLIME_pa180181_erm: phosphatidate (1-18:0, 2-18:1) [endoplasmic reticulum membrane] SLIME rxn | phosphatidate (1-18:0, 2-18:1) [endoplasmic reticulum membrane] -> 0.702993 phosphatidate backbone [endoplasmic reticulum membrane] + 0.284483 C18:0 chain [cytoplasm] + 0.282467 C18:1 chain [cytoplasm] | several | - | - | -
SLIME_pa181161_erm: phosphatidate (1-18:1, 2-16:1) [endoplasmic reticulum membrane] SLIME rxn | phosphatidate (1-18:1, 2-16:1) [endoplasmic reticulum membrane] -> 0.672924 phosphatidate backbone [endoplasmic reticulum membrane] + 0.254413 C16:1 chain [cytoplasm] + 0.282467 C18:1 chain [cytoplasm] | several | - | - | -
SLIME_pa181181_erm: phosphatidate (1-18:1, 2-18:1) [endoplasmic reticulum membrane] SLIME rxn | phosphatidate (1-18:1, 2-18:1) [endoplasmic reticulum membrane] -> 0.700978 phosphatidate backbone [endoplasmic reticulum membrane] + 0.564934 C18:1 chain [cytoplasm] | several | - | - | -
SLIME_pail160161_c: 1-phosphatidyl-1D-myo-inositol (1-16:0, 2-16:1) [cytoplasm] SLIME rxn | 1-phosphatidyl-1D-myo-inositol (1-16:0, 2-16:1) -> 0.809028 1-phosphatidyl-1D-myo-inositol backbone + 0.256429 C16:0 chain + 0.254413 C16:1 chain | cytoplasm | - | - | -
SLIME_pail160181_c: 1-phosphatidyl-1D-myo-inositol (1-16:0, 2-18:1) [cytoplasm] SLIME rxn | 1-phosphatidyl-1D-myo-inositol (1-16:0, 2-18:1) -> 0.837082 1-phosphatidyl-1D-myo-inositol backbone + 0.256429 C16:0 chain + 0.282467 C18:1 chain | cytoplasm | - | - | -
SLIME_pail161161_c: 1-phosphatidyl-1D-myo-inositol (1-16:1, 2-16:1) [cytoplasm] SLIME rxn | 1-phosphatidyl-1D-myo-inositol (1-16:1, 2-16:1) -> 0.807012 1-phosphatidyl-1D-myo-inositol backbone + 0.508826 C16:1 chain | cytoplasm | - | - | -
SLIME_pail161181_c: 1-phosphatidyl-1D-myo-inositol (1-16:1, 2-18:1) [cytoplasm] SLIME rxn | 1-phosphatidyl-1D-myo-inositol (1-16:1, 2-18:1) -> 0.835066 1-phosphatidyl-1D-myo-inositol backbone + 0.254413 C16:1 chain + 0.282467 C18:1 chain | cytoplasm | - | - | -
SLIME_pail180161_c: 1-phosphatidyl-1D-myo-inositol (1-18:0, 2-16:1) [cytoplasm] SLIME rxn | 1-phosphatidyl-1D-myo-inositol (1-18:0, 2-16:1) -> 0.837082 1-phosphatidyl-1D-myo-inositol backbone + 0.254413 C16:1 chain + 0.284483 C18:0 chain | cytoplasm | - | - | -
SLIME_pail180181_c: 1-phosphatidyl-1D-myo-inositol (1-18:0, 2-18:1) [cytoplasm] SLIME rxn | 1-phosphatidyl-1D-myo-inositol (1-18:0, 2-18:1) -> 0.865136 1-phosphatidyl-1D-myo-inositol backbone + 0.284483 C18:0 chain + 0.282467 C18:1 chain | cytoplasm | - | - | -
SLIME_pail181161_c: 1-phosphatidyl-1D-myo-inositol (1-18:1, 2-16:1) [cytoplasm] SLIME rxn | 1-phosphatidyl-1D-myo-inositol (1-18:1, 2-16:1) -> 0.835066 1-phosphatidyl-1D-myo-inositol backbone + 0.254413 C16:1 chain + 0.282467 C18:1 chain | cytoplasm | - | - | -
SLIME_pail181181_c: 1-phosphatidyl-1D-myo-inositol (1-18:1, 2-18:1) [cytoplasm] SLIME rxn | 1-phosphatidyl-1D-myo-inositol (1-18:1, 2-18:1) -> 0.86312 1-phosphatidyl-1D-myo-inositol backbone + 0.564934 C18:1 chain | cytoplasm | - | - | -
SLIME_pc160161_erm: phosphatidylcholine (1-16:0, 2-16:1) [endoplasmic reticulum membrane] SLIME rxn | phosphatidylcholine (1-16:0, 2-16:1) [endoplasmic reticulum membrane] -> 0.732035 phosphatidylcholine backbone [endoplasmic reticulum membrane] + 0.256429 C16:0 chain [cytoplasm] + 0.254413 C16:1 chain [cytoplasm] | several | - | - | -
SLIME_pc160181_erm: phosphatidylcholine (1-16:0, 2-18:1) [endoplasmic reticulum membrane] SLIME rxn | phosphatidylcholine (1-16:0, 2-18:1) [endoplasmic reticulum membrane] -> 0.760089 phosphatidylcholine backbone [endoplasmic reticulum membrane] + 0.256429 C16:0 chain [cytoplasm] + 0.282467 C18:1 chain [cytoplasm] | several | - | - | -
SLIME_pc161161_erm: phosphatidylcholine (1-16:1, 2-16:1) [endoplasmic reticulum membrane] SLIME rxn | phosphatidylcholine (1-16:1, 2-16:1) [endoplasmic reticulum membrane] -> 0.730019 phosphatidylcholine backbone [endoplasmic reticulum membrane] + 0.508826 C16:1 chain [cytoplasm] | several | - | - | -
SLIME_pc161181_erm: phosphatidylcholine (1-16:1, 2-18:1) [endoplasmic reticulum membrane] SLIME rxn | phosphatidylcholine (1-16:1, 2-18:1) [endoplasmic reticulum membrane] -> 0.758073 phosphatidylcholine backbone [endoplasmic reticulum membrane] + 0.254413 C16:1 chain [cytoplasm] + 0.282467 C18:1 chain [cytoplasm] | several | - | - | -
SLIME_pc180161_erm: phosphatidylcholine (1-18:0, 2-16:1) [endoplasmic reticulum membrane] SLIME rxn | phosphatidylcholine (1-18:0, 2-16:1) [endoplasmic reticulum membrane] -> 0.744089 phosphatidylcholine backbone [endoplasmic reticulum membrane] + 0.254413 C16:1 chain [cytoplasm] + 0.284483 C18:0 chain [cytoplasm] | several | - | - | -
SLIME_pc180181_erm: phosphatidylcholine (1-18:0, 2-18:1) [endoplasmic reticulum membrane] SLIME rxn | phosphatidylcholine (1-18:0, 2-18:1) [endoplasmic reticulum membrane] -> 0.772143 phosphatidylcholine backbone [endoplasmic reticulum membrane] + 0.284483 C18:0 chain [cytoplasm] + 0.282467 C18:1 chain [cytoplasm] | several | - | - | -
SLIME_pc181161_erm: phosphatidylcholine (1-18:1, 2-16:1) [endoplasmic reticulum membrane] SLIME rxn | phosphatidylcholine (1-18:1, 2-16:1) [endoplasmic reticulum membrane] -> 0.742074 phosphatidylcholine backbone [endoplasmic reticulum membrane] + 0.254413 C16:1 chain [cytoplasm] + 0.282467 C18:1 chain [cytoplasm] | several | - | - | -
SLIME_pc181181_erm: phosphatidylcholine (1-18:1, 2-18:1) [endoplasmic reticulum membrane] SLIME rxn | phosphatidylcholine (1-18:1, 2-18:1) [endoplasmic reticulum membrane] -> 0.770127 phosphatidylcholine backbone [endoplasmic reticulum membrane] + 0.564934 C18:1 chain [cytoplasm] | several | - | - | -
SLIME_pe160161_erm: phosphatidylethanolamine (1-16:0, 2-16:1) [endoplasmic reticulum membrane] SLIME rxn | phosphatidylethanolamine (1-16:0, 2-16:1) [endoplasmic reticulum membrane] -> 0.689954 phosphatidylethanolamine backbone [endoplasmic reticulum membrane] + 0.256429 C16:0 chain [cytoplasm] + 0.254413 C16:1 chain [cytoplasm] | several | - | - | -
SLIME_pe160181_erm: phosphatidylethanolamine (1-16:0, 2-18:1) [endoplasmic reticulum membrane] SLIME rxn | phosphatidylethanolamine (1-16:0, 2-18:1) [endoplasmic reticulum membrane] -> 0.718008 phosphatidylethanolamine backbone [endoplasmic reticulum membrane] + 0.256429 C16:0 chain [cytoplasm] + 0.282467 C18:1 chain [cytoplasm] | several | - | - | -
SLIME_pe161161_erm: phosphatidylethanolamine (1-16:1, 2-16:1) [endoplasmic reticulum membrane] SLIME rxn | phosphatidylethanolamine (1-16:1, 2-16:1) [endoplasmic reticulum membrane] -> 0.687939 phosphatidylethanolamine backbone [endoplasmic reticulum membrane] + 0.508826 C16:1 chain [cytoplasm] | several | - | - | -
SLIME_pe161181_erm: phosphatidylethanolamine (1-16:1, 2-18:1) [endoplasmic reticulum membrane] SLIME rxn | phosphatidylethanolamine (1-16:1, 2-18:1) [endoplasmic reticulum membrane] -> 0.715992 phosphatidylethanolamine backbone [endoplasmic reticulum membrane] + 0.254413 C16:1 chain [cytoplasm] + 0.282467 C18:1 chain [cytoplasm] | several | - | - | -
SLIME_pe180161_erm: phosphatidylethanolamine (1-18:0, 2-16:1) [endoplasmic reticulum membrane] SLIME rxn | phosphatidylethanolamine (1-18:0, 2-16:1) [endoplasmic reticulum membrane] -> 0.718008 phosphatidylethanolamine backbone [endoplasmic reticulum membrane] + 0.254413 C16:1 chain [cytoplasm] + 0.284483 C18:0 chain [cytoplasm] | several | - | - | -
SLIME_pe180181_erm: phosphatidylethanolamine (1-18:0, 2-18:1) [endoplasmic reticulum membrane] SLIME rxn | phosphatidylethanolamine (1-18:0, 2-18:1) [endoplasmic reticulum membrane] -> 0.746062 phosphatidylethanolamine backbone [endoplasmic reticulum membrane] + 0.284483 C18:0 chain [cytoplasm] + 0.282467 C18:1 chain [cytoplasm] | several | - | - | -
SLIME_pe181161_erm: phosphatidylethanolamine (1-18:1, 2-16:1) [endoplasmic reticulum membrane] SLIME rxn | phosphatidylethanolamine (1-18:1, 2-16:1) [endoplasmic reticulum membrane] -> 0.715992 phosphatidylethanolamine backbone [endoplasmic reticulum membrane] + 0.254413 C16:1 chain [cytoplasm] + 0.282467 C18:1 chain [cytoplasm] | several | - | - | -
SLIME_pe181181_erm: phosphatidylethanolamine (1-18:1, 2-18:1) [endoplasmic reticulum membrane] SLIME rxn | phosphatidylethanolamine (1-18:1, 2-18:1) [endoplasmic reticulum membrane] -> 0.744046 phosphatidylethanolamine backbone [endoplasmic reticulum membrane] + 0.564934 C18:1 chain [cytoplasm] | several | - | - | -
SLIME_pg160161_mm: phosphatidylglycerol (1-16:0, 2-16:1) [mitochondrial membrane] SLIME rxn | phosphatidylglycerol (1-16:0, 2-16:1) [mitochondrial membrane] -> 0.720965 phosphatidylglycerol backbone [mitochondrial membrane] + 0.256429 C16:0 chain [cytoplasm] + 0.254413 C16:1 chain [cytoplasm] | several | - | - | -
SLIME_pg160181_mm: phosphatidylglycerol (1-16:0, 2-18:1) [mitochondrial membrane] SLIME rxn | phosphatidylglycerol (1-16:0, 2-18:1) [mitochondrial membrane] -> 0.749019 phosphatidylglycerol backbone [mitochondrial membrane] + 0.256429 C16:0 chain [cytoplasm] + 0.282467 C18:1 chain [cytoplasm] | several | - | - | -
SLIME_pg161161_mm: phosphatidylglycerol (1-16:1, 2-16:1) [mitochondrial membrane] SLIME rxn | phosphatidylglycerol (1-16:1, 2-16:1) [mitochondrial membrane] -> 0.71895 phosphatidylglycerol backbone [mitochondrial membrane] + 0.508826 C16:1 chain [cytoplasm] | several | - | - | -
SLIME_pg161181_mm: phosphatidylglycerol (1-16:1, 2-18:1) [mitochondrial membrane] SLIME rxn | phosphatidylglycerol (1-16:1, 2-18:1) [mitochondrial membrane] -> 0.747003 phosphatidylglycerol backbone [mitochondrial membrane] + 0.254413 C16:1 chain [cytoplasm] + 0.282467 C18:1 chain [cytoplasm] | several | - | - | -
SLIME_pg180161_mm: phosphatidylglycerol (1-18:0, 2-16:1) [mitochondrial membrane] SLIME rxn | phosphatidylglycerol (1-18:0, 2-16:1) [mitochondrial membrane] -> 0.749019 phosphatidylglycerol backbone [mitochondrial membrane] + 0.254413 C16:1 chain [cytoplasm] + 0.284483 C18:0 chain [cytoplasm] | several | - | - | -
SLIME_pg181161_mm: phosphatidylglycerol (1-18:1, 2-16:1) [mitochondrial membrane] SLIME rxn | phosphatidylglycerol (1-18:1, 2-16:1) [mitochondrial membrane] -> 0.747003 phosphatidylglycerol backbone [mitochondrial membrane] + 0.254413 C16:1 chain [cytoplasm] + 0.282467 C18:1 chain [cytoplasm] | several | - | - | -
SLIME_ps160161_erm: phosphatidyl-L-serine (1-16:0, 2-16:1) [endoplasmic reticulum membrane] SLIME rxn | phosphatidyl-L-serine (1-16:0, 2-16:1) [endoplasmic reticulum membrane] -> 0.733964 phosphatidyl-L-serine backbone [endoplasmic reticulum membrane] + 0.256429 C16:0 chain [cytoplasm] + 0.254413 C16:1 chain [cytoplasm] | several | - | - | -
SLIME_ps160181_erm: phosphatidyl-L-serine (1-16:0, 2-18:1) [endoplasmic reticulum membrane] SLIME rxn | phosphatidyl-L-serine (1-16:0, 2-18:1) [endoplasmic reticulum membrane] -> 0.762018 phosphatidyl-L-serine backbone [endoplasmic reticulum membrane] + 0.256429 C16:0 chain [cytoplasm] + 0.282467 C18:1 chain [cytoplasm] | several | - | - | -
SLIME_ps161161_erm: phosphatidyl-L-serine (1-16:1, 2-16:1) [endoplasmic reticulum membrane] SLIME rxn | phosphatidyl-L-serine (1-16:1, 2-16:1) [endoplasmic reticulum membrane] -> 0.731948 phosphatidyl-L-serine backbone [endoplasmic reticulum membrane] + 0.508826 C16:1 chain [cytoplasm] | several | - | - | -
SLIME_ps161181_erm: phosphatidyl-L-serine (1-16:1, 2-18:1) [endoplasmic reticulum membrane] SLIME rxn | phosphatidyl-L-serine (1-16:1, 2-18:1) [endoplasmic reticulum membrane] -> 0.760002 phosphatidyl-L-serine backbone [endoplasmic reticulum membrane] + 0.254413 C16:1 chain [cytoplasm] + 0.282467 C18:1 chain [cytoplasm] | several | - | - | -
SLIME_ps180161_erm: phosphatidyl-L-serine (1-18:0, 2-16:1) [endoplasmic reticulum membrane] SLIME rxn | phosphatidyl-L-serine (1-18:0, 2-16:1) [endoplasmic reticulum membrane] -> 0.762018 phosphatidyl-L-serine backbone [endoplasmic reticulum membrane] + 0.254413 C16:1 chain [cytoplasm] + 0.284483 C18:0 chain [cytoplasm] | several | - | - | -
SLIME_ps180181_erm: phosphatidyl-L-serine (1-18:0, 2-18:1) [endoplasmic reticulum membrane] SLIME rxn | phosphatidyl-L-serine (1-18:0, 2-18:1) [endoplasmic reticulum membrane] -> 0.790072 phosphatidyl-L-serine backbone [endoplasmic reticulum membrane] + 0.284483 C18:0 chain [cytoplasm] + 0.282467 C18:1 chain [cytoplasm] | several | - | - | -
SLIME_ps181161_erm: phosphatidyl-L-serine (1-18:1, 2-16:1) [endoplasmic reticulum membrane] SLIME rxn | phosphatidyl-L-serine (1-18:1, 2-16:1) [endoplasmic reticulum membrane] -> 0.760002 phosphatidyl-L-serine backbone [endoplasmic reticulum membrane] + 0.254413 C16:1 chain [cytoplasm] + 0.282467 C18:1 chain [cytoplasm] | several | - | - | -
SLIME_ps181181_erm: phosphatidyl-L-serine (1-18:1, 2-18:1) [endoplasmic reticulum membrane] SLIME rxn | phosphatidyl-L-serine (1-18:1, 2-18:1) [endoplasmic reticulum membrane] -> 0.788056 phosphatidyl-L-serine backbone [endoplasmic reticulum membrane] + 0.564934 C18:1 chain [cytoplasm] | several | - | - | -
SLIME_psph1p_er: phytosphingosine 1-phosphate [endoplasmic reticulum] SLIME rxn | H+ [cytoplasm] + phytosphingosine 1-phosphate [endoplasmic reticulum] -> 0.397493 long-chain base phosphate backbone [endoplasmic reticulum] + 0.284483 C18:0 chain [cytoplasm] | several | - | - | -
SLIME_psphings_er: phytosphingosine [endoplasmic reticulum] SLIME rxn | phytosphingosine [endoplasmic reticulum] -> H+ [cytoplasm] + 0.317513 long-chain base backbone [endoplasmic reticulum] + 0.284483 C18:0 chain [cytoplasm] | several | - | - | -
SLIME_s_3442_erm: ergosteryl oleate [endoplasmic reticulum membrane] SLIME rxn | ergosteryl oleate [endoplasmic reticulum membrane] -> 0.661108 ergosterol ester backbone [endoplasmic reticulum membrane] + 0.282467 C18:1 chain [cytoplasm] | several | - | - | -
SLIME_s_3443_erm: ergosteryl palmitoleate [endoplasmic reticulum membrane] SLIME rxn | ergosteryl palmitoleate [endoplasmic reticulum membrane] -> 0.633054 ergosterol ester backbone [endoplasmic reticulum membrane] + 0.254413 C16:1 chain [cytoplasm] | several | - | - | -
SLIME_sph1p_er: sphinganine 1-phosphate [endoplasmic reticulum] SLIME rxn | H+ [cytoplasm] + sphinganine 1-phosphate [endoplasmic reticulum] -> 0.380485 long-chain base phosphate backbone [endoplasmic reticulum] + 0.284483 C18:0 chain [cytoplasm] | several | - | - | -
SLIME_sphgn_er: sphinganine [endoplasmic reticulum] SLIME rxn | sphinganine [endoplasmic reticulum] -> H+ [cytoplasm] + 0.302521 long-chain base backbone [endoplasmic reticulum] + 0.284483 C18:0 chain [cytoplasm] | several | - | - | -
SLIME_tag160161160_erm: triglyceride (1-16:0, 2-16:1, 3-16:0) [endoplasmic reticulum membrane] SLIME rxn | triglyceride (1-16:0, 2-16:1, 3-16:0) [endoplasmic reticulum membrane] -> 0.80532 triglyceride backbone [endoplasmic reticulum membrane] + 0.512858 C16:0 chain [cytoplasm] + 0.254413 C16:1 chain [cytoplasm] | several | - | - | -
SLIME_tag160161161_erm: triglyceride (1-16:0, 2-16:1, 3-16:1) [endoplasmic reticulum membrane] SLIME rxn | triglyceride (1-16:0, 2-16:1, 3-16:1) [endoplasmic reticulum membrane] -> 0.803304 triglyceride backbone [endoplasmic reticulum membrane] + 0.256429 C16:0 chain [cytoplasm] + 0.508826 C16:1 chain [cytoplasm] | several | - | - | -
SLIME_tag160161180_erm: triglyceride (1-16:0, 2-16:1, 3-18:0) [endoplasmic reticulum membrane] SLIME rxn | triglyceride (1-16:0, 2-16:1, 3-18:0) [endoplasmic reticulum membrane] -> 0.833373 triglyceride backbone [endoplasmic reticulum membrane] + 0.256429 C16:0 chain [cytoplasm] + 0.254413 C16:1 chain [cytoplasm] + 0.284483 C18:0 chain [cytoplasm] | several | - | - | -
SLIME_tag160161181_erm: triglyceride (1-16:0, 2-16:1, 3-18:1) [endoplasmic reticulum membrane] SLIME rxn | triglyceride (1-16:0, 2-16:1, 3-18:1) [endoplasmic reticulum membrane] -> 0.831358 triglyceride backbone [endoplasmic reticulum membrane] + 0.256429 C16:0 chain [cytoplasm] + 0.254413 C16:1 chain [cytoplasm] + 0.282467 C18:1 chain [cytoplasm] | several | - | - | -
SLIME_tag160181160_erm: triglyceride (1-16:0, 2-18:1, 3-16:0) [endoplasmic reticulum membrane] SLIME rxn | triglyceride (1-16:0, 2-18:1, 3-16:0) [endoplasmic reticulum membrane] -> 0.833373 triglyceride backbone [endoplasmic reticulum membrane] + 0.512858 C16:0 chain [cytoplasm] + 0.282467 C18:1 chain [cytoplasm] | several | - | - | -
SLIME_tag160181161_erm: triglyceride (1-16:0, 2-18:1, 3-16:1) [endoplasmic reticulum membrane] SLIME rxn | triglyceride (1-16:0, 2-18:1, 3-16:1) [endoplasmic reticulum membrane] -> 0.831358 triglyceride backbone [endoplasmic reticulum membrane] + 0.256429 C16:0 chain [cytoplasm] + 0.254413 C16:1 chain [cytoplasm] + 0.282467 C18:1 chain [cytoplasm] | several | - | - | -
SLIME_tag160181180_erm: triglyceride (1-16:0, 2-18:1, 3-18:0) [endoplasmic reticulum membrane] SLIME rxn | triglyceride (1-16:0, 2-18:1, 3-18:0) [endoplasmic reticulum membrane] -> 0.861427 triglyceride backbone [endoplasmic reticulum membrane] + 0.256429 C16:0 chain [cytoplasm] + 0.284483 C18:0 chain [cytoplasm] + 0.282467 C18:1 chain [cytoplasm] | several | - | - | -
SLIME_tag160181181_erm: triglyceride (1-16:0, 2-18:1, 3-18:1) [endoplasmic reticulum membrane] SLIME rxn | triglyceride (1-16:0, 2-18:1, 3-18:1) [endoplasmic reticulum membrane] -> 0.859411 triglyceride backbone [endoplasmic reticulum membrane] + 0.256429 C16:0 chain [cytoplasm] + 0.564934 C18:1 chain [cytoplasm] | several | - | - | -
SLIME_tag161161160_erm: triglyceride (1-16:1, 2-16:1, 3-16:0) [endoplasmic reticulum membrane] SLIME rxn | triglyceride (1-16:1, 2-16:1, 3-16:0) [endoplasmic reticulum membrane] -> 0.803304 triglyceride backbone [endoplasmic reticulum membrane] + 0.256429 C16:0 chain [cytoplasm] + 0.508826 C16:1 chain [cytoplasm] | several | - | - | -
SLIME_tag161161161_erm: triglyceride (1-16:1, 2-16:1, 3-16:1) [endoplasmic reticulum membrane] SLIME rxn | triglyceride (1-16:1, 2-16:1, 3-16:1) [endoplasmic reticulum membrane] -> 0.801288 triglyceride backbone [endoplasmic reticulum membrane] + 0.763239 C16:1 chain [cytoplasm] | several | - | - | -
SLIME_tag161161180_erm: triglyceride (1-16:1, 2-16:1, 3-18:0) [endoplasmic reticulum membrane] SLIME rxn | triglyceride (1-16:1, 2-16:1, 3-18:0) [endoplasmic reticulum membrane] -> 0.831358 triglyceride backbone [endoplasmic reticulum membrane] + 0.508826 C16:1 chain [cytoplasm] + 0.284483 C18:0 chain [cytoplasm] | several | - | - | -
SLIME_tag161161181_erm: triglyceride (1-16:1, 2-16:1, 3-18:1) [endoplasmic reticulum membrane] SLIME rxn | triglyceride (1-16:1, 2-16:1, 3-18:1) [endoplasmic reticulum membrane] -> 0.829342 triglyceride backbone [endoplasmic reticulum membrane] + 0.508826 C16:1 chain [cytoplasm] + 0.282467 C18:1 chain [cytoplasm] | several | - | - | -
SLIME_tag161181160_erm: triglyceride (1-16:1, 2-18:1, 3-16:0) [endoplasmic reticulum membrane] SLIME rxn | triglyceride (1-16:1, 2-18:1, 3-16:0) [endoplasmic reticulum membrane] -> 0.831358 triglyceride backbone [endoplasmic reticulum membrane] + 0.256429 C16:0 chain [cytoplasm] + 0.254413 C16:1 chain [cytoplasm] + 0.282467 C18:1 chain [cytoplasm] | several | - | - | -
SLIME_tag161181161_erm: triglyceride (1-16:1, 2-18:1, 3-16:1) [endoplasmic reticulum membrane] SLIME rxn | triglyceride (1-16:1, 2-18:1, 3-16:1) [endoplasmic reticulum membrane] -> 0.829342 triglyceride backbone [endoplasmic reticulum membrane] + 0.508826 C16:1 chain [cytoplasm] + 0.282467 C18:1 chain [cytoplasm] | several | - | - | -
SLIME_tag161181180_erm: triglyceride (1-16:1, 2-18:1, 3-18:0) [endoplasmic reticulum membrane] SLIME rxn | triglyceride (1-16:1, 2-18:1, 3-18:0) [endoplasmic reticulum membrane] -> 0.859411 triglyceride backbone [endoplasmic reticulum membrane] + 0.254413 C16:1 chain [cytoplasm] + 0.284483 C18:0 chain [cytoplasm] + 0.282467 C18:1 chain [cytoplasm] | several | - | - | -
SLIME_tag161181181_erm: triglyceride (1-16:1, 2-18:1, 3-18:1) [endoplasmic reticulum membrane] SLIME rxn | triglyceride (1-16:1, 2-18:1, 3-18:1) [endoplasmic reticulum membrane] -> 0.857395 triglyceride backbone [endoplasmic reticulum membrane] + 0.254413 C16:1 chain [cytoplasm] + 0.564934 C18:1 chain [cytoplasm] | several | - | - | -
SLIME_tag180161160_erm: triglyceride (1-18:0, 2-16:1, 3-16:0) [endoplasmic reticulum membrane] SLIME rxn | triglyceride (1-18:0, 2-16:1, 3-16:0) [endoplasmic reticulum membrane] -> 0.833373 triglyceride backbone [endoplasmic reticulum membrane] + 0.256429 C16:0 chain [cytoplasm] + 0.254413 C16:1 chain [cytoplasm] + 0.284483 C18:0 chain [cytoplasm] | several | - | - | -
SLIME_tag180161161_erm: triglyceride (1-18:0, 2-16:1, 3-16:1) [endoplasmic reticulum membrane] SLIME rxn | triglyceride (1-18:0, 2-16:1, 3-16:1) [endoplasmic reticulum membrane] -> 0.831358 triglyceride backbone [endoplasmic reticulum membrane] + 0.508826 C16:1 chain [cytoplasm] + 0.284483 C18:0 chain [cytoplasm] | several | - | - | -
SLIME_tag180161180_erm: triglyceride (1-18:0, 2-16:1, 3-18:0) [endoplasmic reticulum membrane] SLIME rxn | triglyceride (1-18:0, 2-16:1, 3-18:0) [endoplasmic reticulum membrane] -> 0.861427 triglyceride backbone [endoplasmic reticulum membrane] + 0.254413 C16:1 chain [cytoplasm] + 0.568965 C18:0 chain [cytoplasm] | several | - | - | -
SLIME_tag180161181_erm: triglyceride (1-18:0, 2-16:1, 3-18:1) [endoplasmic reticulum membrane] SLIME rxn | triglyceride (1-18:0, 2-16:1, 3-18:1) [endoplasmic reticulum membrane] -> 0.859411 triglyceride backbone [endoplasmic reticulum membrane] + 0.254413 C16:1 chain [cytoplasm] + 0.284483 C18:0 chain [cytoplasm] + 0.282467 C18:1 chain [cytoplasm] | several | - | - | -
SLIME_tag180181160_erm: triglyceride (1-18:0, 2-18:1, 3-16:0) [endoplasmic reticulum membrane] SLIME rxn | triglyceride (1-18:0, 2-18:1, 3-16:0) [endoplasmic reticulum membrane] -> 0.861427 triglyceride backbone [endoplasmic reticulum membrane] + 0.256429 C16:0 chain [cytoplasm] + 0.284483 C18:0 chain [cytoplasm] + 0.282467 C18:1 chain [cytoplasm] | several | - | - | -
SLIME_tag180181161_erm: triglyceride (1-18:0, 2-18:1, 3-16:1) [endoplasmic reticulum membrane] SLIME rxn | triglyceride (1-18:0, 2-18:1, 3-16:1) [endoplasmic reticulum membrane] -> 0.859411 triglyceride backbone [endoplasmic reticulum membrane] + 0.254413 C16:1 chain [cytoplasm] + 0.284483 C18:0 chain [cytoplasm] + 0.282467 C18:1 chain [cytoplasm] | several | - | - | -
SLIME_tag180181180_erm: triglyceride (1-18:0, 2-18:1, 3-18:0) [endoplasmic reticulum membrane] SLIME rxn | triglyceride (1-18:0, 2-18:1, 3-18:0) [endoplasmic reticulum membrane] -> 0.889481 triglyceride backbone [endoplasmic reticulum membrane] + 0.568965 C18:0 chain [cytoplasm] + 0.282467 C18:1 chain [cytoplasm] | several | - | - | -
SLIME_tag180181181_erm: triglyceride (1-18:0, 2-18:1, 3-18:1) [endoplasmic reticulum membrane] SLIME rxn | triglyceride (1-18:0, 2-18:1, 3-18:1) [endoplasmic reticulum membrane] -> 0.887465 triglyceride backbone [endoplasmic reticulum membrane] + 0.284483 C18:0 chain [cytoplasm] + 0.564934 C18:1 chain [cytoplasm] | several | - | - | -
SLIME_tag181161160_erm: triglyceride (1-18:1, 2-16:1, 3-16:0) [endoplasmic reticulum membrane] SLIME rxn | triglyceride (1-18:1, 2-16:1, 3-16:0) [endoplasmic reticulum membrane] -> 0.831358 triglyceride backbone [endoplasmic reticulum membrane] + 0.256429 C16:0 chain [cytoplasm] + 0.254413 C16:1 chain [cytoplasm] + 0.282467 C18:1 chain [cytoplasm] | several | - | - | -
SLIME_tag181161161_erm: triglyceride (1-18:1, 2-16:1, 3-16:1) [endoplasmic reticulum membrane] SLIME rxn | triglyceride (1-18:1, 2-16:1, 3-16:1) [endoplasmic reticulum membrane] -> 0.829342 triglyceride backbone [endoplasmic reticulum membrane] + 0.508826 C16:1 chain [cytoplasm] + 0.282467 C18:1 chain [cytoplasm] | several | - | - | -
SLIME_tag181161180_erm: triglyceride (1-18:1, 2-16:1, 3-18:0) [endoplasmic reticulum membrane] SLIME rxn | triglyceride (1-18:1, 2-16:1, 3-18:0) [endoplasmic reticulum membrane] -> 0.859411 triglyceride backbone [endoplasmic reticulum membrane] + 0.254413 C16:1 chain [cytoplasm] + 0.284483 C18:0 chain [cytoplasm] + 0.282467 C18:1 chain [cytoplasm] | several | - | - | -
SLIME_tag181161181_erm: triglyceride (1-18:1, 2-16:1, 3-18:1) [endoplasmic reticulum membrane] SLIME rxn | triglyceride (1-18:1, 2-16:1, 3-18:1) [endoplasmic reticulum membrane] -> 0.857395 triglyceride backbone [endoplasmic reticulum membrane] + 0.254413 C16:1 chain [cytoplasm] + 0.564934 C18:1 chain [cytoplasm] | several | - | - | -
SLIME_tag181181160_erm: triglyceride (1-18:1, 2-18:1, 3-16:0) [endoplasmic reticulum membrane] SLIME rxn | triglyceride (1-18:1, 2-18:1, 3-16:0) [endoplasmic reticulum membrane] -> 0.859411 triglyceride backbone [endoplasmic reticulum membrane] + 0.256429 C16:0 chain [cytoplasm] + 0.564934 C18:1 chain [cytoplasm] | several | - | - | -
SLIME_tag181181161_erm: triglyceride (1-18:1, 2-18:1, 3-16:1) [endoplasmic reticulum membrane] SLIME rxn | triglyceride (1-18:1, 2-18:1, 3-16:1) [endoplasmic reticulum membrane] -> 0.857395 triglyceride backbone [endoplasmic reticulum membrane] + 0.254413 C16:1 chain [cytoplasm] + 0.564934 C18:1 chain [cytoplasm] | several | - | - | -
SLIME_tag181181180_erm: triglyceride (1-18:1, 2-18:1, 3-18:0) [endoplasmic reticulum membrane] SLIME rxn | triglyceride (1-18:1, 2-18:1, 3-18:0) [endoplasmic reticulum membrane] -> 0.887465 triglyceride backbone [endoplasmic reticulum membrane] + 0.284483 C18:0 chain [cytoplasm] + 0.564934 C18:1 chain [cytoplasm] | several | - | - | -
SLIME_tag181181181_erm: triglyceride (1-18:1, 2-18:1, 3-18:1) [endoplasmic reticulum membrane] SLIME rxn | triglyceride (1-18:1, 2-18:1, 3-18:1) [endoplasmic reticulum membrane] -> 0.885449 triglyceride backbone [endoplasmic reticulum membrane] + 0.8474 C18:1 chain [cytoplasm] | several | - | - | -
SLIME_protein_c: protein SLIME rxn | protein -> 0.0065 protein | cytoplasm | - | - | -
SLIME_protngly_ce: N-glycosylated protein SLIME rxn | 0.0065 G01813 [endoplasmic reticulum] -> protein N-glycosylated protein mass fraction [cell envelope] | several | - | - | -
SLIME_pail4p160161_ce: 1-phosphatidyl-1D-myo-inositol 4-phosphate (1-16:0, 2-16:1) SLIME rxn | 1-phosphatidyl-1D-myo-inositol 4-phosphate (1-16:0, 2-16:1) [cell envelope] -> 0.256429 C16:0 chain [cytoplasm] + 0.254413 C16:1 chain [cytoplasm] + 0.888995 1-phosphatidyl-1D-myo-inositol 4-phosphate backbone mass fraction [cell envelope] | several | - | - | -
SLIME_pail4p160161_gm: 1-phosphatidyl-1D-myo-inositol 4-phosphate (1-16:0, 2-16:1) SLIME rxn | 1-phosphatidyl-1D-myo-inositol 4-phosphate (1-16:0, 2-16:1) [Golgi membrane] -> 0.256429 C16:0 chain [cytoplasm] + 0.254413 C16:1 chain [cytoplasm] + 0.888995 1-phosphatidyl-1D-myo-inositol 4-phosphate backbone mass fraction [Golgi membrane] | several | - | - | -
SLIME_pail45p160161_ce: 1-phosphatidyl-1D-myo-inositol 4,5-phosphate (1-16:0, 2-16:1) SLIME rxn | 1-phosphatidyl-1D-myo-inositol 4,5-bisphosphate (1-16:0, 2-16:1) [cell envelope] -> 0.256429 C16:0 chain [cytoplasm] + 0.254413 C16:1 chain [cytoplasm] + 0.968975 1-phosphatidyl-1D-myo-inositol 4,5-phosphate backbone mass fraction [cell envelope] | several | - | - | -
SLIME_gdpmann_mf_g: GDP-alpha-D-mannose SLIME rxn | GDP-alpha-D-mannose -> 0.603325 GDP-alpha-D-mannose mass fraction | Golgi | - | - | -
SLIME_dolp_mf_c: dolichyl phosphate SLIME rxn | dolichyl phosphate -> 1.18988 dolichyl phosphate | cytoplasm | - | - | -
SLIME_protGPIsl_er: GPI-anchored protein SLIME rxn | 0.0065 GPI anchored protein (1 short and 1 long chain FAs) -> GPI anchored protein (1 short and 1 long chain FAs) - protein mass fraction | endoplasmic reticulum | - | - | -